A KEGG organism pathway
Organism: Rhizobium sp. AB2/73 (Prokaryotes > Bacteria > Alphaproteobacteria > Rhizobium)
Projected from a reference pathway through KEGG orthologs, so not all of it need apply to this organism.

## Genes
  I8E17_19780: alpha-L-fucosidase [K01206; EC 3.2.1.51]
  I8E17_24395: beta-N-acetylhexosaminidase [K12373; EC 3.2.1.52]
  I8E17_08525: glycoside hydrolase family 2 protein [K01192; EC 3.2.1.25]
  I8E17_15830: glycoside hydrolase family 2 protein [K01192; EC 3.2.1.25]
  I8E17_20900: glycoside hydrolase family 2 protein [K01192; EC 3.2.1.25]

This pathway is Lysosome - Rhizobium sp. AB2/73.
KEGG pathway rhib04142
Class: Cellular Processes > Transport and catabolism

Lysosomes are membrane-delimited organelles in animal cells serving as the cell's main digestive compartment to which all sorts of macromolecules are delivered for degradation. They contain more than 40 hydrolases in an acidic environment (pH of about 5). After synthesis in the ER, lysosomal enzymes are decorated with mannose-6-phosphate residues, which are recognized by mannose-6-phosphate receptors in the trans-Golgi network. They are packaged into clathrin-coated vesicles and are transported to late endosomes. Substances for digestion are acquired by the lysosomes via a series of processes including endocytosis, phagocytosis, and autophagy.
